# Biosynthesis of cofactors - Chryseobacterium scophthalmum
KEGG pathway csco01240
Organism: Chryseobacterium scophthalmum (Prokaryotes > Bacteria > Bacteroidota > Chryseobacterium)
Projected from a reference pathway through KEGG orthologs, so not all of it need apply to this organism.
Only part of this genome's gene assignments is listed here.
Class: Pathway map

## Tetrahydrofolate biosynthesis, GTP => THF (module M00126, complete in this genome)
(1) GTP => Formamidopyrimidine nucleoside triphosphate. GTP + H2O <=> Formamidopyrimidine nucleoside triphosphate (R00428, EC 3.5.4.16). Catalysed by GTP cyclohydrolase IA: folE (ACLB9Y_15585).
(2) Formamidopyrimidine nucleoside triphosphate => 2,5-Diaminopyrimidine nucleoside triphosphate. Formamidopyrimidine nucleoside triphosphate + H2O <=> 2,5-Diaminopyrimidine nucleoside triphosphate + Formate (R05046, EC 3.5.4.16). Catalysed by GTP cyclohydrolase IA: folE.
(3) 2,5-Diaminopyrimidine nucleoside triphosphate <=> 2,5-Diamino-6-(5'-triphosphoryl-3',4'-trihydroxy-2'-oxopentyl)-amino-4-oxopyrimidine (R05048, EC 3.5.4.16). Catalysed by GTP cyclohydrolase IA: folE.
(4) 2,5-Diamino-6-(5'-triphosphoryl-3',4'-trihydroxy-2'-oxopentyl)-amino-4-oxopyrimidine => 7,8-Dihydroneopterin 3'-triphosphate. 7,8-Dihydroneopterin 3'-triphosphate + H2O <=> 2,5-Diamino-6-(5'-triphosphoryl-3',4'-trihydroxy-2'-oxopentyl)-amino-4-oxopyrimidine (R04639, EC 3.5.4.16). Catalysed by GTP cyclohydrolase IA: folE.
(5) 7,8-Dihydroneopterin 3'-triphosphate => Dihydroneopterin phosphate. Reaction R04638.
(6) Dihydroneopterin phosphate => 7,8-Dihydroneopterin. Reaction R04621.
* Alternative to steps 5-6: 7,8-Dihydroneopterin 3'-triphosphate => 7,8-Dihydroneopterin. 7,8-Dihydroneopterin 3'-triphosphate + 3 H2O <=> 7,8-Dihydroneopterin + 3 Orthophosphate (R04620, EC 3.1.3.1). Catalysed by alkaline phosphatase: ACLB9Y_14810, ACLB9Y_14815.
(7) 7,8-Dihydroneopterin => 6-(Hydroxymethyl)-7,8-dihydropterin. 7,8-Dihydroneopterin <=> Glycolaldehyde + 6-(Hydroxymethyl)-7,8-dihydropterin (R03504, EC 4.1.2.25). Catalysed by 7,8-dihydroneopterin aldolase/epimerase/oxygenase: folB (ACLB9Y_01810).
(8) 6-(Hydroxymethyl)-7,8-dihydropterin => 6-Hydroxymethyl-7,8-dihydropterin diphosphate. ATP + 6-(Hydroxymethyl)-7,8-dihydropterin <=> AMP + 6-Hydroxymethyl-7,8-dihydropterin diphosphate (R03503, EC 2.7.6.3). Catalysed by 2-amino-4-hydroxy-6-hydroxymethyldihydropteridine diphosphokinase: folK (ACLB9Y_01980).
(9) From the product of step 7: 6-(Hydroxymethyl)-7,8-dihydropterin => Dihydropteroate. 6-(Hydroxymethyl)-7,8-dihydropterin + 4-Aminobenzoate <=> Dihydropteroate + H2O (R03066, EC 2.5.1.15). Catalysed by dihydropteroate synthase: folP (ACLB9Y_10510).
(10) From the product of step 8: 6-Hydroxymethyl-7,8-dihydropterin diphosphate => Dihydropteroate. 6-Hydroxymethyl-7,8-dihydropterin diphosphate + 4-Aminobenzoate <=> Diphosphate + Dihydropteroate (R03067, EC 2.5.1.15). Catalysed by dihydropteroate synthase: folP.
(11) Dihydropteroate => Dihydrofolate. ATP + Dihydropteroate + L-Glutamate <=> ADP + Orthophosphate + Dihydrofolate (R02237, EC 6.3.2.12, 6.3.2.17). Catalysed by dihydrofolate synthase / folylpolyglutamate synthase: ACLB9Y_17855.
(12) Dihydrofolate <=> Tetrahydrofolate. Tetrahydrofolate + NAD+ <=> Dihydrofolate + NADH + H+ (R00936, EC 1.5.1.3). Catalysed by dihydrofolate reductase: ACLB9Y_15195. Alternatively: Tetrahydrofolate + NADP+ <=> Dihydrofolate + NADPH + H+ (R00939, EC 1.5.1.3). Catalysed by dihydrofolate reductase: ACLB9Y_15195.

## Pyrimidine ribonucleotide biosynthesis, UMP => UDP/UTP,CDP/CTP (module M00052, complete in this genome)
(1) UMP <=> UDP. ATP + UMP <=> ADP + UDP (R00158, EC 2.7.4.22). Catalysed by uridylate kinase: pyrH (ACLB9Y_07815).
(2) UDP <=> UTP. ATP + UDP <=> ADP + UTP (R00156, EC 2.7.4.6). Catalysed by nucleoside-diphosphate kinase: ACLB9Y_07100.
(3) UTP => CTP. ATP + UTP + Ammonia <=> ADP + Orthophosphate + CTP (R00571, EC 6.3.4.2). Catalysed by CTP synthase: ACLB9Y_14155. Alternatively: ATP + UTP + L-Glutamine + H2O <=> ADP + Orthophosphate + CTP + L-Glutamate (R00573, EC 6.3.4.2). Catalysed by CTP synthase: ACLB9Y_14155.
(4) CTP <=> CDP. ATP + CDP <=> ADP + CTP (R00570, EC 2.7.4.6). Catalysed by nucleoside-diphosphate kinase: ACLB9Y_07100.

## NAD biosynthesis, aspartate => quinolinate => NAD (module M00115, complete in this genome)
(1) L-Aspartate => Iminoaspartate. L-Aspartate + Oxygen <=> Iminoaspartate + Hydrogen peroxide (R00481, EC 1.4.3.16). Catalysed by L-aspartate oxidase: nadB (ACLB9Y_16630).
(2) Iminoaspartate => Quinolinate. Quinolinate + 2 H2O + Orthophosphate <=> Iminoaspartate + Glycerone phosphate (R04292, EC 2.5.1.72). Catalysed by quinolinate synthase: nadA (ACLB9Y_01820).
(3) Quinolinate => Nicotinate D-ribonucleotide. Nicotinate D-ribonucleotide + Diphosphate + CO2 <=> Quinolinate + 5-Phospho-alpha-D-ribose 1-diphosphate (R03348, EC 2.4.2.19). Catalysed by nicotinate-nucleotide pyrophosphorylase (carboxylating): nadC (ACLB9Y_16625).
(4) Nicotinate D-ribonucleotide => Deamino-NAD+. ATP + Nicotinate D-ribonucleotide <=> Diphosphate + Deamino-NAD+ (R03005, EC 2.7.7.18). Catalysed by nicotinate-nucleotide adenylyltransferase: nadD (ACLB9Y_15760).
(5) Deamino-NAD+ => NAD+. ATP + Deamino-NAD+ + Ammonia <=> AMP + Diphosphate + NAD+ (R00189, EC 6.3.1.5). Catalysed by NAD+ synthase: nadE (ACLB9Y_04135).

## Coenzyme A biosynthesis, pantothenate => CoA (module M00120, complete in this genome)
(1) Pantothenate => D-4'-Phosphopantothenate. ATP + Pantothenate <=> ADP + D-4'-Phosphopantothenate (R03018, EC 2.7.1.33). Catalysed by type III pantothenate kinase: ACLB9Y_16980.
(2) D-4'-Phosphopantothenate => (R)-4'-Phosphopantothenoyl-L-cysteine. CTP + D-4'-Phosphopantothenate + L-Cysteine <=> CMP + Diphosphate + (R)-4'-Phosphopantothenoyl-L-cysteine (R04231, EC 6.3.2.5). Catalysed by phosphopantothenoylcysteine decarboxylase / phosphopantothenate---cysteine ligase: coaBC (ACLB9Y_18670).
(3) (R)-4'-Phosphopantothenoyl-L-cysteine => Pantetheine 4'-phosphate. (R)-4'-Phosphopantothenoyl-L-cysteine <=> Pantetheine 4'-phosphate + CO2 (R03269, EC 4.1.1.36). Catalysed by phosphopantothenoylcysteine decarboxylase / phosphopantothenate---cysteine ligase: coaBC.
(4) Pantetheine 4'-phosphate => Dephospho-CoA. ATP + Pantetheine 4'-phosphate <=> Diphosphate + Dephospho-CoA (R03035, EC 2.7.7.3). Catalysed by pantetheine-phosphate adenylyltransferase: coaD (ACLB9Y_15175).
(5) Dephospho-CoA => CoA. ATP + Dephospho-CoA <=> ADP + CoA (R00130, EC 2.7.1.24). Catalysed by dephospho-CoA kinase: coaE (ACLB9Y_00725).

## Biotin biosynthesis, pimeloyl-ACP/CoA => biotin (module M00123, complete in this genome)
(1) Pimeloyl-[acyl-carrier protein] => 8-Amino-7-oxononanoate. Pimeloyl-[acyl-carrier protein] + L-Alanine <=> 8-Amino-7-oxononanoate + Acyl-carrier protein + CO2 (R10124, EC 2.3.1.47). Catalysed by 8-amino-7-oxononanoate synthase: ACLB9Y_04565.
(2) New starting compound: Pimeloyl-CoA => 8-Amino-7-oxononanoate. Pimeloyl-CoA + L-Alanine <=> 8-Amino-7-oxononanoate + CoA + CO2 (R03210, EC 2.3.1.47). Catalysed by 8-amino-7-oxononanoate synthase: ACLB9Y_04565.
(3) 8-Amino-7-oxononanoate => 7,8-Diaminononanoate. S-Adenosyl-L-methionine + 8-Amino-7-oxononanoate <=> S-Adenosyl-4-methylthio-2-oxobutanoate + 7,8-Diaminononanoate (R03231, EC 2.6.1.62). Catalysed by adenosylmethionine---8-amino-7-oxononanoate aminotransferase: bioA (ACLB9Y_04580).
(4) 7,8-Diaminononanoate => Dethiobiotin. ATP + 7,8-Diaminononanoate + CO2 <=> ADP + Orthophosphate + Dethiobiotin (R03182, EC 6.3.3.3). Catalysed by dethiobiotin synthetase: bioD (ACLB9Y_04570).
(5) Dethiobiotin => Biotin. Dethiobiotin + Sulfur donor + 2 S-Adenosyl-L-methionine + 2 e- + 2 H+ <=> Biotin + 2 L-Methionine + 2 5'-Deoxyadenosine (R01078, EC 2.8.1.6). Catalysed by biotin synthase: bioB (ACLB9Y_04575).

## Adenine ribonucleotide biosynthesis, IMP => ADP,ATP (module M00049, complete in this genome)
(1) IMP => N6-(1,2-Dicarboxyethyl)-AMP. GTP + IMP + L-Aspartate <=> GDP + Orthophosphate + N6-(1,2-Dicarboxyethyl)-AMP (R01135, EC 6.3.4.4). Catalysed by adenylosuccinate synthase: ACLB9Y_02765, ACLB9Y_18225.
(2) N6-(1,2-Dicarboxyethyl)-AMP => AMP. N6-(1,2-Dicarboxyethyl)-AMP <=> Fumarate + AMP (R01083, EC 4.3.2.2). Catalysed by adenylosuccinate lyase: purB (ACLB9Y_10035).
(3) AMP => ADP. ATP + AMP <=> 2 ADP (R00127, EC 2.7.4.3). Catalysed by adenylate kinase: ACLB9Y_11535.
(4) ADP => ATP. ATP + NDP <=> ADP + Nucleoside triphosphate (R00331, EC 2.7.4.6). Catalysed by nucleoside-diphosphate kinase: ACLB9Y_07100.

## Lipoic acid biosynthesis, plants and bacteria, octanoyl-ACP => dihydrolipoyl-E2/H (module M00881, complete in this genome)
(1) Octanoyl-[acp] => [Lipoyl-carrier protein E2]-N6-octanoyl-L-lysine. Octanoyl-[acp] + Lipoyl-carrier protein E2 <=> [Lipoyl-carrier protein E2]-N6-octanoyl-L-lysine + Acyl-carrier protein (R12427, EC 2.3.1.181). Catalysed by lipoyl(octanoyl) transferase: lipB (ACLB9Y_05415).
(2) [Lipoyl-carrier protein E2]-N6-octanoyl-L-lysine => Enzyme N6-(dihydrolipoyl)lysine. [Lipoyl-carrier protein E2]-N6-octanoyl-L-lysine + [Fe-S] cluster scaffold protein carrying a [4Fe-4S]2+ cluster + 2 S-Adenosyl-L-methionine + 2 Reduced [2Fe-2S] ferredoxin + 8 H+ <=> Enzyme N6-(dihydrolipoyl)lysine + [Fe-S] cluster scaffold protein + 2 Hydrogen sulfide + 4 Fe2+ + 2 L-Methionine + 2 5'-Deoxyadenosine + 2 Oxidized [2Fe-2S] ferredoxin (R12423, EC 2.8.1.8). Catalysed by lipoyl synthase: lipA (ACLB9Y_12350).
(3) From the substrate of step 1: Octanoyl-[acp] => [Glycine cleavage system H]-N6-octanoyl-L-lysine. Octanoyl-[acp] + Glycine cleavage system H <=> [Glycine cleavage system H]-N6-octanoyl-L-lysine + Acyl-carrier protein (R12428, EC 2.3.1.181). Catalysed by lipoyl(octanoyl) transferase: lipB.
(4) [Glycine cleavage system H]-N6-octanoyl-L-lysine => Dihydrolipoylprotein. [Glycine cleavage system H]-N6-octanoyl-L-lysine + [Fe-S] cluster scaffold protein carrying a [4Fe-4S]2+ cluster + 2 S-Adenosyl-L-methionine + 2 Reduced [2Fe-2S] ferredoxin + 8 H+ <=> Dihydrolipoylprotein + [Fe-S] cluster scaffold protein + 2 Hydrogen sulfide + 4 Fe2+ + 2 L-Methionine + 2 5'-Deoxyadenosine + 2 Oxidized [2Fe-2S] ferredoxin (R12424, EC 2.8.1.8). Catalysed by lipoyl synthase: lipA.

## Heme biosynthesis, plants and bacteria, glutamate => heme (module M00121, partly present)
(1) L-Glutamate => L-Glutamyl-tRNA(Glu). tRNA(Glu) + L-Glutamate + ATP <=> L-Glutamyl-tRNA(Glu) + Diphosphate + AMP (R05578, EC 6.1.1.17, 6.1.1.24). Catalysed by glutamyl-tRNA synthetase: gltX (ACLB9Y_00310).
(2) L-Glutamyl-tRNA(Glu) => (S)-4-Amino-5-oxopentanoate. L-Glutamyl-tRNA(Glu) + NADPH + H+ <=> (S)-4-Amino-5-oxopentanoate + tRNA(Glu) + NADP+ (R04109, EC 1.2.1.70). Catalysed by glutamyl-tRNA reductase: hemA (ACLB9Y_17235).
(3) (S)-4-Amino-5-oxopentanoate => 5-Aminolevulinate. 5-Aminolevulinate <=> (S)-4-Amino-5-oxopentanoate (R02272, EC 5.4.3.8). Catalysed by glutamate-1-semialdehyde 2,1-aminomutase: hemL (ACLB9Y_13100).
(4) 5-Aminolevulinate => Porphobilinogen. 2 5-Aminolevulinate <=> Porphobilinogen + 2 H2O (R00036, EC 4.2.1.24). Catalysed by porphobilinogen synthase: hemB (ACLB9Y_03840).
(5) Porphobilinogen => Hydroxymethylbilane. 4 Porphobilinogen + H2O <=> Hydroxymethylbilane + 4 Ammonia (R00084, EC 2.5.1.61). Catalysed by hydroxymethylbilane synthase: hemC (ACLB9Y_17240).
(6) Hydroxymethylbilane => Uroporphyrinogen III. Hydroxymethylbilane <=> Uroporphyrinogen III + H2O (R03165, EC 4.2.1.75). Catalysed by uroporphyrinogen-III synthase: ACLB9Y_16755, ACLB9Y_17255.
(7) Uroporphyrinogen III => Coproporphyrinogen III. Uroporphyrinogen III <=> Coproporphyrinogen III + 4 CO2 (R03197, EC 4.1.1.37). Catalysed by uroporphyrinogen decarboxylase: hemE (ACLB9Y_17260).
(8) Coproporphyrinogen III => Protoporphyrinogen IX. Coproporphyrinogen III + 2 S-Adenosyl-L-methionine <=> Protoporphyrinogen IX + 2 CO2 + 2 L-Methionine + 2 5'-Deoxyadenosine (R06895, EC 1.3.98.3). Catalysed by oxygen-independent coproporphyrinogen III oxidase: hemN (ACLB9Y_09130).
(9) Protoporphyrinogen IX => Protoporphyrin. Reaction R03222 or R09489 or R12605.
(10) Protoporphyrin => Heme. Protoporphyrin + Fe2+ <=> Heme + 2 H+ (R00310, EC 4.98.1.1). Catalysed by protoporphyrin/coproporphyrin ferrochelatase: hemH (ACLB9Y_01910).

## Riboflavin biosynthesis, plants and bacteria, GTP => riboflavin/FMN/FAD (module M00125, partly present)
(1) GTP => 2,5-Diamino-6-(5-phospho-D-ribosylamino)pyrimidin-4(3H)-one. GTP + 4 H2O <=> Formate + 2,5-Diamino-6-(5-phospho-D-ribosylamino)pyrimidin-4(3H)-one + 2 Orthophosphate (R00425, EC 3.5.4.25). Catalysed by GTP cyclohydrolase II: ribA (ACLB9Y_15470); 3,4-dihydroxy 2-butanone 4-phosphate synthase / GTP cyclohydrolase II: ribB (ACLB9Y_01955).
(2) 2,5-Diamino-6-(5-phospho-D-ribosylamino)pyrimidin-4(3H)-one => 5-Amino-6-(5'-phosphoribosylamino)uracil. 2,5-Diamino-6-(5-phospho-D-ribosylamino)pyrimidin-4(3H)-one + H2O <=> 5-Amino-6-(5'-phosphoribosylamino)uracil + Ammonia (R03459, EC 3.5.4.26). Catalysed by diaminohydroxyphosphoribosylaminopyrimidine deaminase / 5-amino-6-(5-phosphoribosylamino)uracil reductase: ribD (ACLB9Y_14880).
(3) 5-Amino-6-(5'-phosphoribosylamino)uracil => 5-Amino-6-(5'-phospho-D-ribitylamino)uracil. 5-Amino-6-(5'-phospho-D-ribitylamino)uracil + NADP+ <=> 5-Amino-6-(5'-phosphoribosylamino)uracil + NADPH + H+ (R03458, EC 1.1.1.193). Catalysed by diaminohydroxyphosphoribosylaminopyrimidine deaminase / 5-amino-6-(5-phosphoribosylamino)uracil reductase: ribD.
(4) 5-Amino-6-(5'-phospho-D-ribitylamino)uracil => 5-Amino-6-(1-D-ribitylamino)uracil. Reaction R07280.
(5) New starting compound: D-Ribulose 5-phosphate => L-3,4-Dihydroxybutan-2-one 4-phosphate. D-Ribulose 5-phosphate <=> L-3,4-Dihydroxybutan-2-one 4-phosphate + Formate (R07281, EC 4.1.99.12). Catalysed by 3,4-dihydroxy 2-butanone 4-phosphate synthase: ribB (ACLB9Y_14325); 3,4-dihydroxy 2-butanone 4-phosphate synthase / GTP cyclohydrolase II: ribB.
(6) 5-Amino-6-(1-D-ribitylamino)uracil + L-3,4-Dihydroxybutan-2-one 4-phosphate => 6,7-Dimethyl-8-(D-ribityl)lumazine. 5-Amino-6-(1-D-ribitylamino)uracil + L-3,4-Dihydroxybutan-2-one 4-phosphate <=> 6,7-Dimethyl-8-(D-ribityl)lumazine + 2 H2O + Orthophosphate (R04457, EC 2.5.1.78). Catalysed by 6,7-dimethyl-8-ribityllumazine synthase: ribH (ACLB9Y_17395).
(7) 6,7-Dimethyl-8-(D-ribityl)lumazine => Riboflavin. 2 6,7-Dimethyl-8-(D-ribityl)lumazine <=> Riboflavin + 5-Amino-6-(1-D-ribitylamino)uracil (R00066, EC 2.5.1.9). Catalysed by riboflavin synthase: ACLB9Y_00410.
(8) Riboflavin => FMN. ATP + Riboflavin <=> ADP + FMN (R00549, EC 2.7.1.26). Catalysed by riboflavin kinase / FMN adenylyltransferase: ACLB9Y_06720.
(9) FMN => FAD. ATP + FMN <=> Diphosphate + FAD (R00161, EC 2.7.7.2). Catalysed by riboflavin kinase / FMN adenylyltransferase: ACLB9Y_06720.

## Pimeloyl-ACP biosynthesis, BioC-BioH pathway, malonyl-ACP => pimeloyl-ACP (module M00572, partly present)
(1) Malonyl-[acyl-carrier protein] => Malonyl-[acp] methyl ester. Reaction R09543.
(2) Malonyl-[acp] methyl ester => 3-Ketoglutaryl-[acp] methyl ester. Malonyl-[acp] methyl ester + Malonyl-[acyl-carrier protein] <=> 3-Ketoglutaryl-[acp] methyl ester + CO2 + Acyl-carrier protein (R10115, EC 2.3.1.179, 2.3.1.41). Catalysed by 3-oxoacyl-[acyl-carrier-protein] synthase I: ACLB9Y_19375; 3-oxoacyl-[acyl-carrier-protein] synthase II: fabF (ACLB9Y_00815), fabF (ACLB9Y_16815), ACLB9Y_19445.
(3) 3-Ketoglutaryl-[acp] methyl ester => 3-Hydroxyglutaryl-[acp] methyl ester. 3-Ketoglutaryl-[acp] methyl ester + NADPH + H+ <=> 3-Hydroxyglutaryl-[acp] methyl ester + NADP+ (R10116, EC 1.1.1.100). Catalysed by 3-oxoacyl-[acyl-carrier protein] reductase: fabG (ACLB9Y_18025), fabG (ACLB9Y_19370).
(4) 3-Hydroxyglutaryl-[acp] methyl ester => Enoylglutaryl-[acp] methyl ester. 3-Hydroxyglutaryl-[acp] methyl ester <=> Enoylglutaryl-[acp] methyl ester + H2O (R10117, EC 4.2.1.59). Catalysed by 3-hydroxyacyl-[acyl-carrier-protein] dehydratase: ACLB9Y_19420.
(5) Enoylglutaryl-[acp] methyl ester => Glutaryl-[acp] methyl ester. Enoylglutaryl-[acp] methyl ester + NADPH + H+ <=> Glutaryl-[acp] methyl ester + NADP+ (R10118, EC 1.3.1.10). Catalysed by enoyl-[acyl-carrier protein] reductase I: ACLB9Y_08140.
(6) Glutaryl-[acp] methyl ester => 3-Ketopimeloyl-[acp] methyl ester. Glutaryl-[acp] methyl ester + Malonyl-[acyl-carrier protein] <=> 3-Ketopimeloyl-[acp] methyl ester + CO2 + Acyl-carrier protein (R10119, EC 2.3.1.179, 2.3.1.41). Catalysed by 3-oxoacyl-[acyl-carrier-protein] synthase I: ACLB9Y_19375; 3-oxoacyl-[acyl-carrier-protein] synthase II: fabF, ACLB9Y_19445.
(7) 3-Ketopimeloyl-[acp] methyl ester => 3-Hydroxypimeloyl-[acp] methyl ester. 3-Ketopimeloyl-[acp] methyl ester + NADPH + H+ <=> 3-Hydroxypimeloyl-[acp] methyl ester + NADP+ (R10120, EC 1.1.1.100). Catalysed by 3-oxoacyl-[acyl-carrier protein] reductase: fabG.
(8) 3-Hydroxypimeloyl-[acp] methyl ester => Enoylpimeloyl-[acp] methyl ester. 3-Hydroxypimeloyl-[acp] methyl ester <=> Enoylpimeloyl-[acp] methyl ester + H2O (R10121, EC 4.2.1.59). Catalysed by 3-hydroxyacyl-[acyl-carrier-protein] dehydratase: ACLB9Y_19420.
(9) Enoylpimeloyl-[acp] methyl ester => Pimeloyl-[acyl-carrier protein] methyl ester. Enoylpimeloyl-[acp] methyl ester + NADPH + H+ <=> Pimeloyl-[acyl-carrier protein] methyl ester + NADP+ (R10122, EC 1.3.1.10). Catalysed by enoyl-[acyl-carrier protein] reductase I: ACLB9Y_08140.
(10) Pimeloyl-[acyl-carrier protein] methyl ester => Pimeloyl-[acyl-carrier protein]. Reaction R09725.

## Menaquinone biosynthesis, chorismate (+ polyprenyl-PP) => menaquinol (module M00116, partly present)
(1) Chorismate <=> Isochorismate. Reaction R01717.
(2) Isochorismate => 2-Succinyl-5-enolpyruvyl-6-hydroxy-3-cyclohexene-1-carboxylate. Isochorismate + 2-Oxoglutarate <=> 2-Succinyl-5-enolpyruvyl-6-hydroxy-3-cyclohexene-1-carboxylate + CO2 (R08165, EC 2.2.1.9). Catalysed by 2-succinyl-5-enolpyruvyl-6-hydroxy-3-cyclohexene-1-carboxylate synthase: menD (ACLB9Y_18845).
(3) 2-Succinyl-5-enolpyruvyl-6-hydroxy-3-cyclohexene-1-carboxylate => (1R,6R)-6-Hydroxy-2-succinylcyclohexa-2,4-diene-1-carboxylate. Reaction R08166.
(4) (1R,6R)-6-Hydroxy-2-succinylcyclohexa-2,4-diene-1-carboxylate => 2-Succinylbenzoate. 2-Succinylbenzoate + H2O <=> (1R,6R)-6-Hydroxy-2-succinylcyclohexa-2,4-diene-1-carboxylate (R04031, EC 4.2.1.113). Catalysed by o-succinylbenzoate synthase: ACLB9Y_12865.
(5) 2-Succinylbenzoate => 2-Succinylbenzoyl-CoA. ATP + 2-Succinylbenzoate + CoA <=> AMP + Diphosphate + 2-Succinylbenzoyl-CoA (R04030, EC 6.2.1.26). Catalysed by o-succinylbenzoate---CoA ligase: ACLB9Y_01680.
(6) 2-Succinylbenzoyl-CoA => 1,4-Dihydroxy-2-naphthoyl-CoA. 2-Succinylbenzoyl-CoA <=> 1,4-Dihydroxy-2-naphthoyl-CoA + H2O (R07263, EC 4.1.3.36). Catalysed by naphthoate synthase: ACLB9Y_07155.
(7) 1,4-Dihydroxy-2-naphthoyl-CoA => 1,4-Dihydroxy-2-naphthoate. 1,4-Dihydroxy-2-naphthoyl-CoA + H2O <=> 1,4-Dihydroxy-2-naphthoate + CoA (R07262, EC 3.1.2.28). Catalysed by 1,4-dihydroxy-2-naphthoyl-CoA hydrolase: ACLB9Y_12720.
(8) 1,4-Dihydroxy-2-naphthoate + all-trans-Polyprenyl diphosphate => Demethylmenaquinol. all-trans-Polyprenyl diphosphate + 1,4-Dihydroxy-2-naphthoate <=> Demethylmenaquinol + Diphosphate + CO2 (R10757, EC 2.5.1.74). Catalysed by 1,4-dihydroxy-2-naphthoate polyprenyltransferase: menA (ACLB9Y_07175).
(9) Demethylmenaquinol => Menaquinol. Demethylmenaquinol + S-Adenosyl-L-methionine <=> Menaquinol + S-Adenosyl-L-homocysteine (R09736, EC 2.1.1.163). Catalysed by demethylmenaquinone methyltransferase / 2-methoxy-6-polyprenyl-1,4-benzoquinol methylase: ubiE (ACLB9Y_05585).

## Thiamine biosynthesis, prokaryotes, AIR (+ DXP/tyrosine) => TMP/TPP (module M00127, partly present)
(1) Sulfur-carrier protein => Adenylyl-[sulfur-carrier protein]. Reaction R07459.
(2) Adenylyl-[sulfur-carrier protein] => Thiocarboxy-[sulfur-carrier protein]. Reaction R07461.
(3) New starting compound: L-Tyrosine => Iminoglycine. L-Tyrosine + S-Adenosyl-L-methionine + Reduced acceptor <=> Iminoglycine + 4-Cresol + 5'-Deoxyadenosine + L-Methionine + Acceptor (R10246, EC 4.1.99.19). Catalysed by 2-iminoacetate synthase: thiH (ACLB9Y_19165).
(4) 1-Deoxy-D-xylulose 5-phosphate + Iminoglycine + Thiocarboxy-[sulfur-carrier protein] => 2-[(2R,5Z)-2-Carboxy-4-methylthiazol-5(2H)-ylidene]ethyl phosphate. 1-Deoxy-D-xylulose 5-phosphate + Iminoglycine + Thiocarboxy-[sulfur-carrier protein] <=> 2-[(2R,5Z)-2-Carboxy-4-methylthiazol-5(2H)-ylidene]ethyl phosphate + Sulfur-carrier protein + 2 H2O (R10247, EC 2.8.1.10). Catalysed by thiazole synthase: ACLB9Y_19160.
(5) 2-[(2R,5Z)-2-Carboxy-4-methylthiazol-5(2H)-ylidene]ethyl phosphate => 2-(2-Carboxy-4-methylthiazol-5-yl)ethyl phosphate. Reaction R09977.
(6) New starting compound: Aminoimidazole ribotide => 4-Amino-2-methyl-5-(phosphooxymethyl)pyrimidine. Aminoimidazole ribotide + S-Adenosyl-L-methionine <=> 4-Amino-2-methyl-5-(phosphooxymethyl)pyrimidine + 5'-Deoxyadenosine + L-Methionine + Formate + CO (R03472, EC 4.1.99.17). Catalysed by phosphomethylpyrimidine synthase: thiC (ACLB9Y_19145).
(7) 4-Amino-2-methyl-5-(phosphooxymethyl)pyrimidine => 4-Amino-5-hydroxymethyl-2-methylpyrimidine diphosphate. ATP + 4-Amino-2-methyl-5-(phosphooxymethyl)pyrimidine <=> ADP + 4-Amino-5-hydroxymethyl-2-methylpyrimidine diphosphate (R04509, EC 2.7.4.7). Catalysed by hydroxymethylpyrimidine/phosphomethylpyrimidine kinase: thiD (ACLB9Y_04010).
(8) 4-Amino-5-hydroxymethyl-2-methylpyrimidine diphosphate + 2-(2-Carboxy-4-methylthiazol-5-yl)ethyl phosphate => Thiamin monophosphate. 4-Amino-5-hydroxymethyl-2-methylpyrimidine diphosphate + 2-(2-Carboxy-4-methylthiazol-5-yl)ethyl phosphate <=> Thiamin monophosphate + Diphosphate + CO2 (R10712, EC 2.5.1.3). Catalysed by thiamine-phosphate pyrophosphorylase: thiE (ACLB9Y_04015), ACLB9Y_19150, thiE (ACLB9Y_19155).
(9) Thiamin monophosphate => Thiamin diphosphate. ATP + Thiamin monophosphate <=> ADP + Thiamin diphosphate (R00617, EC 2.7.4.16). Catalysed by thiamine-monophosphate kinase: thiL (ACLB9Y_17665).

## Pantothenate biosynthesis, valine/L-aspartate => pantothenate (module M00119, partly present)
(1) L-Valine <=> 3-Methyl-2-oxobutanoic acid. L-Valine + 2-Oxoglutarate <=> 3-Methyl-2-oxobutanoic acid + L-Glutamate (R01214, EC 2.6.1.42). Catalysed by branched-chain amino acid aminotransferase: ACLB9Y_07135.
(2) 3-Methyl-2-oxobutanoic acid => 2-Dehydropantoate. 5,10-Methylenetetrahydrofolate + 3-Methyl-2-oxobutanoic acid + H2O <=> Tetrahydrofolate + 2-Dehydropantoate (R01226, EC 2.1.2.11). Catalysed by 3-methyl-2-oxobutanoate hydroxymethyltransferase: panB (ACLB9Y_19125).
(3) 2-Dehydropantoate => (R)-Pantoate. Reaction R02472.
(4) New starting compound: L-Aspartate => beta-Alanine. L-Aspartate <=> beta-Alanine + CO2 (R00489, EC 4.1.1.11). Catalysed by aspartate 1-decarboxylase: panD (ACLB9Y_02385).
(5) (R)-Pantoate + beta-Alanine => Pantothenate. ATP + (R)-Pantoate + beta-Alanine <=> AMP + Diphosphate + Pantothenate (R02473, EC 6.3.2.1). Catalysed by pantoate--beta-alanine ligase: panC (ACLB9Y_13465).

## C1-unit interconversion, prokaryotes (module M00140, partly present)
(1) Tetrahydrofolate => 5,10-Methylenetetrahydrofolate. 5,10-Methylenetetrahydrofolate + Glycine + H2O <=> Tetrahydrofolate + L-Serine (R00945, EC 2.1.2.1). Catalysed by glycine hydroxymethyltransferase: glyA (ACLB9Y_03465).
(2) 5,10-Methylenetetrahydrofolate <=> 5,10-Methenyltetrahydrofolate. 5,10-Methylenetetrahydrofolate + NADP+ <=> 5,10-Methenyltetrahydrofolate + NADPH (R01220, EC 1.5.1.5). Catalysed by methylenetetrahydrofolate dehydrogenase (NADP+) / methenyltetrahydrofolate cyclohydrolase: ACLB9Y_18975.
(3) 5,10-Methenyltetrahydrofolate <=> 10-Formyltetrahydrofolate. 5,10-Methenyltetrahydrofolate + H2O <=> 10-Formyltetrahydrofolate + H+ (R01655, EC 3.5.4.9). Catalysed by methylenetetrahydrofolate dehydrogenase (NADP+) / methenyltetrahydrofolate cyclohydrolase: ACLB9Y_18975.
(4) 10-Formyltetrahydrofolate => Tetrahydrofolate. Reaction R00943.

## Further reactions
* 2-Methoxy-6-all-trans-polyprenyl-1,4-benzoquinol => 5-Methoxy-2-methyl-3-(all-trans-polyprenyl)benzene-1,4-diol. S-Adenosyl-L-methionine + 2-Methoxy-6-all-trans-polyprenyl-1,4-benzoquinol <=> S-Adenosyl-L-homocysteine + 5-Methoxy-2-methyl-3-(all-trans-polyprenyl)benzene-1,4-diol (R09737, EC 2.1.1.201). Catalysed by demethylmenaquinone methyltransferase / 2-methoxy-6-polyprenyl-1,4-benzoquinol methylase: ubiE.
* Cob(II)yrinate a,c diamide => Adenosyl cobyrinate a,c diamide. 2 ATP + 2 Cob(II)yrinate a,c diamide + [Reduced NADPH---hemoprotein reductase] <=> 2 Triphosphate + 2 Adenosyl cobyrinate a,c diamide + [Oxidized NADPH---hemoprotein reductase] (R12184, EC 2.5.1.17). Catalysed by cob(I)alamin adenosyltransferase: ACLB9Y_03850.
* Dimethylbenzimidazole => N1-(5-Phospho-alpha-D-ribosyl)-5,6-dimethylbenzimidazole. Nicotinate D-ribonucleotide + Dimethylbenzimidazole <=> Nicotinate + N1-(5-Phospho-alpha-D-ribosyl)-5,6-dimethylbenzimidazole + H+ (R04148, EC 2.4.2.21). Catalysed by nicotinate-nucleotide--dimethylbenzimidazole phosphoribosyltransferase: cobT (ACLB9Y_11950).
* N1-(5-Phospho-alpha-D-ribosyl)-5,6-dimethylbenzimidazole => alpha-Ribazole. N1-(5-Phospho-alpha-D-ribosyl)-5,6-dimethylbenzimidazole + H2O <=> alpha-Ribazole + Orthophosphate (R04594, EC 3.1.3.73). Catalysed by alpha-ribazole phosphatase: cobC (ACLB9Y_11940).
* Adenosine-GDP-cobinamide + alpha-Ribazole => Cobamide coenzyme. Cobamide coenzyme + GMP <=> Adenosine-GDP-cobinamide + alpha-Ribazole (R05223, EC 2.7.8.26). Catalysed by adenosylcobinamide-GDP ribazoletransferase: ACLB9Y_11945.
* Coproporphyrin III => Fe-coproporphyrin III. Fe-coproporphyrin III + 2 H+ <=> Coproporphyrin III + Fe2+ (R11329, EC 4.99.1.9). Catalysed by protoporphyrin/coproporphyrin ferrochelatase: hemH.
* D-Fructose 6-phosphate => D-Mannose 6-phosphate. D-Mannose 6-phosphate <=> D-Fructose 6-phosphate (R00772, EC 5.3.1.8). Catalysed by mannose-6-phosphate isomerase: ACLB9Y_00315.
* UDP-glucose => UDP-glucuronate. UDP-glucose + H2O + 2 NAD+ <=> UDP-glucuronate + 2 NADH + 2 H+ (R00286, EC 1.1.1.22). Catalysed by UDPglucose 6-dehydrogenase: ACLB9Y_16315.
* L-Gulonate => L-Gulono-1,4-lactone. L-Gulono-1,4-lactone + H2O <=> L-Gulonate (R02933, EC 3.1.1.17). Catalysed by gluconolactonase: ACLB9Y_10320.
* 2-Oxo-3-hydroxy-4-phosphobutanoate <=> O-Phospho-4-hydroxy-L-threonine. O-Phospho-4-hydroxy-L-threonine + 2-Oxoglutarate <=> 2-Oxo-3-hydroxy-4-phosphobutanoate + L-Glutamate (R05085, EC 2.6.1.52). Catalysed by phosphoserine aminotransferase: serC (ACLB9Y_08255).
* 3-Amino-2-oxopropyl phosphate => Pyridoxine phosphate. 3-Amino-2-oxopropyl phosphate + 1-Deoxy-D-xylulose 5-phosphate <=> Pyridoxine phosphate + Orthophosphate + 2 H2O (R05838, EC 2.6.99.2). Catalysed by pyridoxine 5-phosphate synthase: ACLB9Y_12605.
* Pyridoxine phosphate => Pyridoxal phosphate. Pyridoxine phosphate + Oxygen <=> Hydrogen peroxide + Pyridoxal phosphate (R00278, EC 1.4.3.5). Catalysed by pyridoxamine 5'-phosphate oxidase: pdxH (ACLB9Y_02375).
* Thiamin monophosphate => Thiamine. Thiamin monophosphate + H2O <=> Thiamine + Orthophosphate (R02135, EC 3.1.3.1). Catalysed by alkaline phosphatase: ACLB9Y_14810, ACLB9Y_14815.
* Thiamine => Thiamin diphosphate. ATP + Thiamine <=> AMP + Thiamin diphosphate (R00619, EC 2.7.6.2). Catalysed by thiamine pyrophosphokinase: ACLB9Y_03855.
* L-Glutamine => Carbamoyl phosphate. 2 ATP + L-Glutamine + HCO3- + H2O <=> 2 ADP + Orthophosphate + L-Glutamate + Carbamoyl phosphate (R00575, EC 6.3.5.5). Catalysed by carbamoyl-phosphate synthase large subunit: carB (ACLB9Y_08955); carbamoyl-phosphate synthase small subunit: ACLB9Y_08960.
* Carbamoyl phosphate => N-Carbamoyl-L-aspartate. Carbamoyl phosphate + L-Aspartate <=> Orthophosphate + N-Carbamoyl-L-aspartate (R01397, EC 2.1.3.2). Catalysed by aspartate carbamoyltransferase catalytic subunit: ACLB9Y_08965.
* N-Carbamoyl-L-aspartate => (S)-Dihydroorotate. (S)-Dihydroorotate + H2O <=> N-Carbamoyl-L-aspartate (R01993, EC 3.5.2.3). Catalysed by dihydroorotase: ACLB9Y_15430.
* (S)-Dihydroorotate => Orotate. (S)-Dihydroorotate + Quinone <=> Orotate + Hydroquinone (R01868, EC 1.3.5.2). Catalysed by dihydroorotate dehydrogenase: ACLB9Y_16850.
* Orotate + 5-Phospho-alpha-D-ribose 1-diphosphate => Orotidine 5'-phosphate. Orotidine 5'-phosphate + Diphosphate <=> Orotate + 5-Phospho-alpha-D-ribose 1-diphosphate (R01870, EC 2.4.2.10). Catalysed by uridine monophosphate synthetase: pyrF (ACLB9Y_01760).
* Orotidine 5'-phosphate => UMP. Orotidine 5'-phosphate <=> UMP + CO2 (R00965, EC 4.1.1.23). Catalysed by uridine monophosphate synthetase: pyrF.
* 3-Aminopropanal => beta-Alanine. 3-Aminopropanal + NAD+ + H2O <=> beta-Alanine + NADH + H+ (R00904, EC 1.2.1.3). Catalysed by aldehyde dehydrogenase (NAD+): ACLB9Y_06320.
* 8-Amino-7-(carboxyamino)nonanoate => Dethiobiotin. 8-Amino-7-(carboxyamino)nonanoate + ATP <=> Dethiobiotin + ADP + Orthophosphate (R12934, EC 6.3.3.3). Catalysed by dethiobiotin synthetase: bioD.
* Chorismate => 4-Amino-4-deoxychorismate. Chorismate + L-Glutamine <=> 4-Amino-4-deoxychorismate + L-Glutamate (R01716, EC 2.6.1.85). Catalysed by para-aminobenzoate synthetase component I: ACLB9Y_18835.
* 4-Amino-4-deoxychorismate => 4-Aminobenzoate. 4-Amino-4-deoxychorismate <=> 4-Aminobenzoate + Pyruvate (R05553, EC 4.1.3.38). Catalysed by 4-amino-4-deoxychorismate lyase: ACLB9Y_18840.
* Phylloquinone => Phylloquinol. Phylloquinone + NADH + H+ <=> Phylloquinol + NAD+ (R03816, EC 1.6.5.2). Catalysed by NAD(P)H dehydrogenase (quinone): ACLB9Y_11350; NAD(P)H dehydrogenase (quinone): ACLB9Y_09495.
* GTP => 7,8-Dihydroneopterin 3'-triphosphate. GTP + H2O <=> 7,8-Dihydroneopterin 3'-triphosphate + Formate (R00424, EC 3.5.4.16). Catalysed by GTP cyclohydrolase IA: folE.
* 7,8-Dihydroneopterin 3'-triphosphate => 6-Pyruvoyltetrahydropterin. 7,8-Dihydroneopterin 3'-triphosphate <=> 6-Pyruvoyltetrahydropterin + Triphosphate (R04286, EC 4.2.3.12). Catalysed by 6-pyruvoyltetrahydropterin/6-carboxytetrahydropterin synthase: ACLB9Y_02195.
* 4-Methyl-5-(2-phosphooxyethyl)thiazole + 4-Amino-5-hydroxymethyl-2-methylpyrimidine diphosphate => Thiamin monophosphate. 4-Amino-5-hydroxymethyl-2-methylpyrimidine diphosphate + 4-Methyl-5-(2-phosphooxyethyl)thiazole <=> Diphosphate + Thiamin monophosphate (R03223, EC 2.5.1.3). Catalysed by thiamine-phosphate pyrophosphorylase: thiE, ACLB9Y_19150.
* Menaquinone => Menaquinol. Menaquinone + H+ + NADH <=> Menaquinol + NAD+ (R02964, EC 1.6.5.2). Catalysed by NAD(P)H dehydrogenase (quinone): ACLB9Y_11350; NAD(P)H dehydrogenase (quinone): ACLB9Y_09495.
* NAD+ => NADP+. ATP + NAD+ <=> ADP + NADP+ (R00104, EC 2.7.1.23). Catalysed by NAD+ kinase: ACLB9Y_17750.
* Dihydrofolate <=> Folate. Dihydrofolate + NAD+ <=> Folate + NADH + H+ (R02235, EC 1.5.1.3). Catalysed by dihydrofolate reductase: ACLB9Y_15195.
* Folate => Tetrahydrofolate. Tetrahydrofolate + 2 NAD+ <=> Folate + 2 NADH + 2 H+ (R00937, EC 1.5.1.3). Catalysed by dihydrofolate reductase: ACLB9Y_15195.
* Tetrahydrofolate <=> THF-L-glutamate. ATP + Tetrahydrofolate + L-Glutamate <=> ADP + Orthophosphate + THF-L-glutamate (R00942, EC 6.3.2.17). Catalysed by dihydrofolate synthase / folylpolyglutamate synthase: ACLB9Y_17855.
* Folate => Tetrahydrofolate. Tetrahydrofolate + 2 NADP+ <=> Folate + 2 NADPH + 2 H+ (R00940, EC 1.5.1.3). Catalysed by dihydrofolate reductase: ACLB9Y_15195.
* Dihydrofolate <=> Folate. Dihydrofolate + NADP+ <=> Folate + NADPH + H+ (R02236, EC 1.5.1.3). Catalysed by dihydrofolate reductase: ACLB9Y_15195.
* UDP-glucuronate <=> UDP-D-galacturonate (R01385, EC 5.1.3.6). Catalysed by UDP-glucuronate 4-epimerase: ACLB9Y_18630.
* Thiamine => 5-(2-Hydroxyethyl)-4-methylthiazole + 4-Amino-5-hydroxymethyl-2-methylpyrimidine. Thiamine + H2O <=> 4-Amino-5-hydroxymethyl-2-methylpyrimidine + 5-(2-Hydroxyethyl)-4-methylthiazole + H+ (R02133, EC 3.5.99.2). Catalysed by thiaminase (transcriptional activator TenA): tenA (ACLB9Y_04005).
* 4-Amino-5-hydroxymethyl-2-methylpyrimidine => 4-Amino-2-methyl-5-(phosphooxymethyl)pyrimidine. ATP + 4-Amino-5-hydroxymethyl-2-methylpyrimidine <=> ADP + 4-Amino-2-methyl-5-(phosphooxymethyl)pyrimidine (R03471, EC 2.7.1.49). Catalysed by hydroxymethylpyrimidine/phosphomethylpyrimidine kinase: thiD.
* 5-(2-Hydroxyethyl)-4-methylthiazole => 4-Methyl-5-(2-phosphooxyethyl)thiazole. ATP + 5-(2-Hydroxyethyl)-4-methylthiazole <=> ADP + 4-Methyl-5-(2-phosphooxyethyl)thiazole (R04448, EC 2.7.1.50). Catalysed by hydroxyethylthiazole kinase: thiM (ACLB9Y_04020).
* Enzyme N6-(dihydrolipoyl)lysine <=> Enzyme N6-(lipoyl)lysine. Enzyme N6-(dihydrolipoyl)lysine + NAD+ <=> Enzyme N6-(lipoyl)lysine + NADH + H+ (R07618, EC 1.8.1.4). Catalysed by dihydrolipoyl dehydrogenase: lpdA (ACLB9Y_04475), lpdA (ACLB9Y_05980).
* L-Methionine => S-Adenosyl-L-methionine. Orthophosphate + Diphosphate + S-Adenosyl-L-methionine <=> ATP + L-Methionine + H2O (R00177, EC 2.5.1.6). Catalysed by S-adenosylmethionine synthetase: metK (ACLB9Y_19285).
* Nicotinamide => Nicotinate. Nicotinamide + H2O <=> Nicotinate + Ammonia (R01268, EC 3.5.1.19). Catalysed by nicotinamidase/pyrazinamidase: pncA (ACLB9Y_07520).
* Nicotinate => Nicotinate D-ribonucleotide. Nicotinate D-ribonucleotide + Diphosphate + ADP + Orthophosphate <=> Nicotinate + 5-Phospho-alpha-D-ribose 1-diphosphate + ATP + H2O + H+ (R01724, EC 6.3.4.21). Catalysed by nicotinate phosphoribosyltransferase: pncB (ACLB9Y_16060).
* Cob(I)alamin => Cobamide coenzyme. ATP + Cob(I)alamin <=> Triphosphate + Cobamide coenzyme (R01492, EC 2.5.1.17). Catalysed by cob(I)alamin adenosyltransferase: ACLB9Y_03850.
* 3-(4-Hydroxyphenyl)pyruvate => Homogentisate. 3-(4-Hydroxyphenyl)pyruvate + Oxygen <=> Homogentisate + CO2 (R02521, EC 1.13.11.27). Catalysed by 4-hydroxyphenylpyruvate dioxygenase: hppD (ACLB9Y_02630).
* L-Cysteine => [Enzyme]-S-sulfanylcysteine. [Enzyme]-cysteine + L-Cysteine <=> [Enzyme]-S-sulfanylcysteine + L-Alanine (R07460, EC 2.8.1.7). Catalysed by cysteine desulfurase: ACLB9Y_02845.
* 7,8-Dihydrobiopterin => Tetrahydrobiopterin. Tetrahydrobiopterin + NADP+ <=> 7,8-Dihydrobiopterin + NADPH + H+ (R11765, EC 1.5.1.3). Catalysed by dihydrofolate reductase: ACLB9Y_15195.
* THF-polyglutamate <=> THF-polyglutamate. ATP + THF-polyglutamate(n) + L-Glutamate <=> ADP + Orthophosphate + THF-polyglutamate(n+1) (R04241, EC 6.3.2.17). Catalysed by dihydrofolate synthase / folylpolyglutamate synthase: ACLB9Y_17855.

## Modules complete in this genome
* Tetrahydrofolate biosynthesis, GTP => THF (M00126)
* Adenine ribonucleotide biosynthesis, IMP => ADP,ATP (M00049)
* Pyrimidine ribonucleotide biosynthesis, UMP => UDP/UTP,CDP/CTP (M00052)
* NAD biosynthesis, aspartate => quinolinate => NAD (M00115)
* Coenzyme A biosynthesis, pantothenate => CoA (M00120)
* Biotin biosynthesis, pimeloyl-ACP/CoA => biotin (M00123)
* Lipoic acid biosynthesis, plants and bacteria, octanoyl-ACP => dihydrolipoyl-E2/H (M00881)
